# De Novo Triacylglycerol Biosynthesis TG(22:1(13Z)/22:6(4Z,7Z,10Z,13Z,16Z,19Z)/22:5(4Z,7Z,10Z,13Z,16Z)) (SMP0172566)

Organism: Rattus norvegicus
Category: Metabolite Pathway / Metabolic
Propagated by homology from SMP0023770

## Summary
A triglyceride (TG, triacylglycerol, TAG, or triacylglyceride) is an ester derived from glycerol and three fatty acids. Triglycerides are the main constituents of body fat in humans and other animals, as well as vegetable fat. They are also present in the blood to enable the bidirectional transference of adipose fat and blood glucose from the liver, and are a major component of human skin oils. (Wikipedia) De novo biosynthesis of triglycerides is also known as the phosphatidic acid pathway, and it is mainly associated with the liver and adipose tissue. All membrane-localized enzymes are coloured dark green in the image. First, dihydroxyacetone phosphate (or glycerone phosphate) from glycolysis is used by the cytosolic enzyme glycerol-3-phosphate dehydrogenase [NAD(+)] to synthesize sn-glycerol 3-phosphate. Second, the mitochondrial outer membrane enzyme glycerol-3-phosphate acyltransferase esterifies an acyl-group to the sn-1 position of sn-glycerol 3-phosphate to form 1-acyl-sn-glycerol 3-phosphate (lysophosphatidic acid or LPA). The next three steps are localized to the endoplasmic reticulum membrane. The enzyme 1-acyl-sn-glycerol-3-phosphate acyltransferase converts LPA into phosphatidic acid (1,2-diacyl-sn-glycerol 3-phosphate) by esterifying an acyl-group to the sn-2 position of the glycerol backbone. Next, magnesium-dependent phosphatidate phosphatase catalyzes the conversion of phosphatidic acid into diacylglycerol. Last, the enzyme diacylglycerol O-acyltransferase synthesizes triacylglycerol from diacylglycerol and a fatty acyl-CoA.

## Proteins
Glycerol-3-phosphate dehydrogenase [NAD(+)], cytoplasmic (Gpd1, Q5I0F4)

## Metabolites
Coenzyme A; DG(22:1(13Z)/22:6(4Z,7Z,10Z,13Z,16Z,19Z)/0:0); Dihydroxyacetone phosphate; Docosahexaenoyl-CoA; Erucoyl-CoA; Glycerol 3-phosphate; Hydrogen Ion; LysoPA(22:1(13Z)/0:0); NAD; NADH; Osbondoyl-CoA; PA(22:1(13Z)/22:6(4Z,7Z,10Z,13Z,16Z,19Z)); Phosphate; TG(22:1(13Z)/22:6(4Z,7Z,10Z,13Z,16Z,19Z)/22:5(4Z,7Z,10Z,13Z,16Z)); Water

## Reactions among these elements
1. Dihydroxyacetone phosphate + NADH => Glycerol 3-phosphate + NAD; catalysed by Glycerol-3-phosphate dehydrogenase [NAD(+)], cytoplasmic
2. Erucoyl-CoA + Glycerol 3-phosphate => Coenzyme A + LysoPA(22:1(13Z)/0:0); catalysed by Glycerol-3-phosphate acyltransferase (Gpat2)
3. LysoPA(22:1(13Z)/0:0) + Docosahexaenoyl-CoA => Coenzyme A + PA(22:1(13Z)/22:6(4Z,7Z,10Z,13Z,16Z,19Z)); catalysed by 1-Acyl-sn-glycerol-3-phosphate acyltransferase
4. PA(22:1(13Z)/22:6(4Z,7Z,10Z,13Z,16Z,19Z)) + Water => DG(22:1(13Z)/22:6(4Z,7Z,10Z,13Z,16Z,19Z)/0:0) + Phosphate; catalysed by Phosphatidate phosphatase
5. DG(22:1(13Z)/22:6(4Z,7Z,10Z,13Z,16Z,19Z)/0:0) + Osbondoyl-CoA => TG(22:1(13Z)/22:6(4Z,7Z,10Z,13Z,16Z,19Z)/22:5(4Z,7Z,10Z,13Z,16Z)) + Coenzyme A; catalysed by Diacylglycerol O-acyltransferase

## References
PMID 15057822, PMID 22673903